Pathway: Biosynthesis of cofactors - Buchnera aphidicola W106 (Myzus persicae)
KEGG pathway bapw01240
Organism: Buchnera aphidicola W106 (Myzus persicae) (Prokaryotes > Bacteria > Enterobacteria > Buchnera)
Projected from a reference pathway through KEGG orthologs, so not all of it need apply to this organism.
Class: Pathway map

De novo pyrimidine biosynthesis, glutamine (+ PRPP) => UMP (module M00051, complete in this genome)
(1) L-Glutamine => Carbamoyl phosphate. 2 ATP + L-Glutamine + HCO3- + H2O <=> 2 ADP + Orthophosphate + L-Glutamate + Carbamoyl phosphate (R00575, EC 6.3.5.5). Catalysed by carbamoyl-phosphate synthase large subunit: carb (BUMPW106_CDS00451); carbamoyl-phosphate synthase small subunit: cara (BUMPW106_CDS00450).
(2) Carbamoyl phosphate => N-Carbamoyl-L-aspartate. Carbamoyl phosphate + L-Aspartate <=> Orthophosphate + N-Carbamoyl-L-aspartate (R01397, EC 2.1.3.2). Catalysed by aspartate carbamoyltransferase catalytic subunit: pyrb (BUMPW106_CDS00227); aspartate carbamoyltransferase regulatory subunit: pyri (BUMPW106_CDS00226).
(3) N-Carbamoyl-L-aspartate => (S)-Dihydroorotate. (S)-Dihydroorotate + H2O <=> N-Carbamoyl-L-aspartate (R01993, EC 3.5.2.3). Catalysed by dihydroorotase: pyrc (BUMPW106_CDS00262).
(4) (S)-Dihydroorotate => Orotate. (S)-Dihydroorotate + Quinone <=> Orotate + Hydroquinone (R01868, EC 1.3.5.2). Catalysed by dihydroorotate dehydrogenase: pyrd (BUMPW106_CDS00234).
(5) Orotate + 5-Phospho-alpha-D-ribose 1-diphosphate => Orotidine 5'-phosphate. Orotidine 5'-phosphate + Diphosphate <=> Orotate + 5-Phospho-alpha-D-ribose 1-diphosphate (R01870, EC 2.4.2.10). Catalysed by orotate phosphoribosyltransferase: pyre (BUMPW106_CDS00046).
(6) Orotidine 5'-phosphate => UMP. Orotidine 5'-phosphate <=> UMP + CO2 (R00965, EC 4.1.1.23). Catalysed by orotidine-5'-phosphate decarboxylase: pyrf (BUMPW106_CDS00326).

Lipoic acid biosynthesis, plants and bacteria, octanoyl-ACP => dihydrolipoyl-E2/H (module M00881, complete in this genome)
(1) Octanoyl-[acp] => [Lipoyl-carrier protein E2]-N6-octanoyl-L-lysine. Octanoyl-[acp] + Lipoyl-carrier protein E2 <=> [Lipoyl-carrier protein E2]-N6-octanoyl-L-lysine + Acyl-carrier protein (R12427, EC 2.3.1.181). Catalysed by lipoyl(octanoyl) transferase: lipb (BUMPW106_CDS00328).
(2) [Lipoyl-carrier protein E2]-N6-octanoyl-L-lysine => Enzyme N6-(dihydrolipoyl)lysine. [Lipoyl-carrier protein E2]-N6-octanoyl-L-lysine + [Fe-S] cluster scaffold protein carrying a [4Fe-4S]2+ cluster + 2 S-Adenosyl-L-methionine + 2 Reduced [2Fe-2S] ferredoxin + 8 H+ <=> Enzyme N6-(dihydrolipoyl)lysine + [Fe-S] cluster scaffold protein + 2 Hydrogen sulfide + 4 Fe2+ + 2 L-Methionine + 2 5'-Deoxyadenosine + 2 Oxidized [2Fe-2S] ferredoxin (R12423, EC 2.8.1.8). Catalysed by lipoyl synthase: lipa (BUMPW106_CDS00327).
(3) From the substrate of step 1: Octanoyl-[acp] => [Glycine cleavage system H]-N6-octanoyl-L-lysine. Octanoyl-[acp] + Glycine cleavage system H <=> [Glycine cleavage system H]-N6-octanoyl-L-lysine + Acyl-carrier protein (R12428, EC 2.3.1.181). Catalysed by lipoyl(octanoyl) transferase: lipb.
(4) [Glycine cleavage system H]-N6-octanoyl-L-lysine => Dihydrolipoylprotein. [Glycine cleavage system H]-N6-octanoyl-L-lysine + [Fe-S] cluster scaffold protein carrying a [4Fe-4S]2+ cluster + 2 S-Adenosyl-L-methionine + 2 Reduced [2Fe-2S] ferredoxin + 8 H+ <=> Dihydrolipoylprotein + [Fe-S] cluster scaffold protein + 2 Hydrogen sulfide + 4 Fe2+ + 2 L-Methionine + 2 5'-Deoxyadenosine + 2 Oxidized [2Fe-2S] ferredoxin (R12424, EC 2.8.1.8). Catalysed by lipoyl synthase: lipa.

Glutathione biosynthesis, glutamate => glutathione (module M00118, complete in this genome)
(1) L-Glutamate => gamma-L-Glutamyl-L-cysteine. ATP + L-Glutamate + L-Cysteine <=> ADP + Orthophosphate + gamma-L-Glutamyl-L-cysteine (R00894, EC 6.3.2.2). Catalysed by glutamate---cysteine ligase: gsha (BUMPW106_CDS00192).
(2) gamma-L-Glutamyl-L-cysteine => Glutathione. ATP + gamma-L-Glutamyl-L-cysteine + Glycine <=> ADP + Orthophosphate + Glutathione (R00497, EC 6.3.2.3). Catalysed by glutathione synthase: gshb (BUMPW106_CDS00056).

Riboflavin biosynthesis, plants and bacteria, GTP => riboflavin/FMN/FAD (module M00125, partly present)
(1) GTP => 2,5-Diamino-6-(5-phospho-D-ribosylamino)pyrimidin-4(3H)-one. GTP + 4 H2O <=> Formate + 2,5-Diamino-6-(5-phospho-D-ribosylamino)pyrimidin-4(3H)-one + 2 Orthophosphate (R00425, EC 3.5.4.25). Catalysed by GTP cyclohydrolase II: riba (BUMPW106_CDS00325).
(2) 2,5-Diamino-6-(5-phospho-D-ribosylamino)pyrimidin-4(3H)-one => 5-Amino-6-(5'-phosphoribosylamino)uracil. 2,5-Diamino-6-(5-phospho-D-ribosylamino)pyrimidin-4(3H)-one + H2O <=> 5-Amino-6-(5'-phosphoribosylamino)uracil + Ammonia (R03459, EC 3.5.4.26). Catalysed by diaminohydroxyphosphoribosylaminopyrimidine deaminase: ribd1 (BUMPW106_CDS00139).
(3) 5-Amino-6-(5'-phosphoribosylamino)uracil => 5-Amino-6-(5'-phospho-D-ribitylamino)uracil. 5-Amino-6-(5'-phospho-D-ribitylamino)uracil + NADP+ <=> 5-Amino-6-(5'-phosphoribosylamino)uracil + NADPH + H+ (R03458, EC 1.1.1.193). Catalysed by 5-amino-6-(5-phosphoribosylamino)uracil reductase: ribd2 (BUMPW106_CDS00138).
(4) 5-Amino-6-(5'-phospho-D-ribitylamino)uracil => 5-Amino-6-(1-D-ribitylamino)uracil. Reaction R07280. No gene is listed for this step.
(5) New starting compound: D-Ribulose 5-phosphate => L-3,4-Dihydroxybutan-2-one 4-phosphate. D-Ribulose 5-phosphate <=> L-3,4-Dihydroxybutan-2-one 4-phosphate + Formate (R07281, EC 4.1.99.12). Catalysed by 3,4-dihydroxy 2-butanone 4-phosphate synthase: ribb (BUMPW106_CDS00531).
(6) 5-Amino-6-(1-D-ribitylamino)uracil + L-3,4-Dihydroxybutan-2-one 4-phosphate => 6,7-Dimethyl-8-(D-ribityl)lumazine. 5-Amino-6-(1-D-ribitylamino)uracil + L-3,4-Dihydroxybutan-2-one 4-phosphate <=> 6,7-Dimethyl-8-(D-ribityl)lumazine + 2 H2O + Orthophosphate (R04457, EC 2.5.1.78). Catalysed by 6,7-dimethyl-8-ribityllumazine synthase: ribh (BUMPW106_CDS00141).
(7) 6,7-Dimethyl-8-(D-ribityl)lumazine => Riboflavin. 2 6,7-Dimethyl-8-(D-ribityl)lumazine <=> Riboflavin + 5-Amino-6-(1-D-ribitylamino)uracil (R00066, EC 2.5.1.9). Catalysed by riboflavin synthase: ribe (BUMPW106_CDS00484).
(8) Riboflavin => FMN. ATP + Riboflavin <=> ADP + FMN (R00549, EC 2.7.1.26). Catalysed by riboflavin kinase / FMN adenylyltransferase: ribf (BUMPW106_CDS00445).
(9) FMN => FAD. ATP + FMN <=> Diphosphate + FAD (R00161, EC 2.7.7.2). Catalysed by riboflavin kinase / FMN adenylyltransferase: ribf.

Pimeloyl-ACP biosynthesis, BioC-BioH pathway, malonyl-ACP => pimeloyl-ACP (module M00572, partly present)
(1) Malonyl-[acyl-carrier protein] => Malonyl-[acp] methyl ester. Reaction R09543. No gene is listed for this step.
(2) Malonyl-[acp] methyl ester => 3-Ketoglutaryl-[acp] methyl ester. Malonyl-[acp] methyl ester + Malonyl-[acyl-carrier protein] <=> 3-Ketoglutaryl-[acp] methyl ester + CO2 + Acyl-carrier protein (R10115, EC 2.3.1.41). Catalysed by 3-oxoacyl-[acyl-carrier-protein] synthase I: fabb (BUMPW106_CDS00503).
(3) 3-Ketoglutaryl-[acp] methyl ester => 3-Hydroxyglutaryl-[acp] methyl ester. 3-Ketoglutaryl-[acp] methyl ester + NADPH + H+ <=> 3-Hydroxyglutaryl-[acp] methyl ester + NADP+ (R10116, EC 1.1.1.100). Catalysed by 3-oxoacyl-[acyl-carrier protein] reductase: fabg (BUMPW106_CDS00245).
(4) 3-Hydroxyglutaryl-[acp] methyl ester => Enoylglutaryl-[acp] methyl ester. 3-Hydroxyglutaryl-[acp] methyl ester <=> Enoylglutaryl-[acp] methyl ester + H2O (R10117, EC 4.2.1.59). Catalysed by 3-hydroxyacyl-[acyl-carrier-protein] dehydratase: yaet (BUMPW106_CDS00356).
(5) Enoylglutaryl-[acp] methyl ester => Glutaryl-[acp] methyl ester. Enoylglutaryl-[acp] methyl ester + NADPH + H+ <=> Glutaryl-[acp] methyl ester + NADP+ (R10118, EC 1.3.1.10). Catalysed by enoyl-[acyl-carrier protein] reductase I: fabi (BUMPW106_CDS00331).
(6) Glutaryl-[acp] methyl ester => 3-Ketopimeloyl-[acp] methyl ester. Glutaryl-[acp] methyl ester + Malonyl-[acyl-carrier protein] <=> 3-Ketopimeloyl-[acp] methyl ester + CO2 + Acyl-carrier protein (R10119, EC 2.3.1.41). Catalysed by 3-oxoacyl-[acyl-carrier-protein] synthase I: fabb.
(7) 3-Ketopimeloyl-[acp] methyl ester => 3-Hydroxypimeloyl-[acp] methyl ester. 3-Ketopimeloyl-[acp] methyl ester + NADPH + H+ <=> 3-Hydroxypimeloyl-[acp] methyl ester + NADP+ (R10120, EC 1.1.1.100). Catalysed by 3-oxoacyl-[acyl-carrier protein] reductase: fabg.
(8) 3-Hydroxypimeloyl-[acp] methyl ester => Enoylpimeloyl-[acp] methyl ester. 3-Hydroxypimeloyl-[acp] methyl ester <=> Enoylpimeloyl-[acp] methyl ester + H2O (R10121, EC 4.2.1.59). Catalysed by 3-hydroxyacyl-[acyl-carrier-protein] dehydratase: yaet.
(9) Enoylpimeloyl-[acp] methyl ester => Pimeloyl-[acyl-carrier protein] methyl ester. Enoylpimeloyl-[acp] methyl ester + NADPH + H+ <=> Pimeloyl-[acyl-carrier protein] methyl ester + NADP+ (R10122, EC 1.3.1.10). Catalysed by enoyl-[acyl-carrier protein] reductase I: fabi.
(10) Pimeloyl-[acyl-carrier protein] methyl ester => Pimeloyl-[acyl-carrier protein]. Reaction R09725. No gene is listed for this step.

Siroheme biosynthesis, glutamyl-tRNA => siroheme (module M00846, partly present)
(1) L-Glutamyl-tRNA(Glu) => (S)-4-Amino-5-oxopentanoate. Reaction R04109. No gene is listed for this step.
(2) (S)-4-Amino-5-oxopentanoate => 5-Aminolevulinate. Reaction R02272. No gene is listed for this step.
(3) 5-Aminolevulinate => Porphobilinogen. Reaction R00036. No gene is listed for this step.
(4) Porphobilinogen => Hydroxymethylbilane. 4 Porphobilinogen + H2O <=> Hydroxymethylbilane + 4 Ammonia (R00084, EC 2.5.1.61). Catalysed by hydroxymethylbilane synthase: hemc (BUMPW106_CDS00014).
(5) Hydroxymethylbilane => Uroporphyrinogen III. Hydroxymethylbilane <=> Uroporphyrinogen III + H2O (R03165, EC 4.2.1.75). Catalysed by uroporphyrinogen-III synthase: hemd (BUMPW106_CDS00013).
(6) Uroporphyrinogen III => Precorrin 2. 2 S-Adenosyl-L-methionine + Uroporphyrinogen III <=> 2 S-Adenosyl-L-homocysteine + Precorrin 2 (R03194, EC 2.1.1.107). Catalysed by uroporphyrin-III C-methyltransferase / precorrin-2 dehydrogenase / sirohydrochlorin ferrochelatase: cysg (BUMPW106_CDS00174).
(7) Precorrin 2 => Sirohydrochlorin. Precorrin 2 + NAD+ <=> Sirohydrochlorin + NADH + H+ (R03947, EC 1.3.1.76). Catalysed by uroporphyrin-III C-methyltransferase / precorrin-2 dehydrogenase / sirohydrochlorin ferrochelatase: cysg.
(8) Sirohydrochlorin => Siroheme. Siroheme + 2 H+ <=> Fe2+ + Sirohydrochlorin (R02864, EC 4.99.1.4). Catalysed by uroporphyrin-III C-methyltransferase / precorrin-2 dehydrogenase / sirohydrochlorin ferrochelatase: cysg.

Adenine ribonucleotide biosynthesis, IMP => ADP,ATP (module M00049, partly present)
(1) IMP => N6-(1,2-Dicarboxyethyl)-AMP. GTP + IMP + L-Aspartate <=> GDP + Orthophosphate + N6-(1,2-Dicarboxyethyl)-AMP (R01135, EC 6.3.4.4). Catalysed by adenylosuccinate synthase: pura (BUMPW106_CDS00039).
(2) N6-(1,2-Dicarboxyethyl)-AMP => AMP. N6-(1,2-Dicarboxyethyl)-AMP <=> Fumarate + AMP (R01083, EC 4.3.2.2). Catalysed by adenylosuccinate lyase: purb (BUMPW106_CDS00333).
(3) AMP => ADP. ATP + AMP <=> 2 ADP (R00127, EC 2.7.4.3). Catalysed by adenylate kinase: adk (BUMPW106_CDS00114).
(4) ADP => ATP. Reaction R00331. No gene is listed for this step.

Pyrimidine ribonucleotide biosynthesis, UMP => UDP/UTP,CDP/CTP (module M00052, partly present)
(1) UMP <=> UDP. ATP + UMP <=> ADP + UDP (R00158, EC 2.7.4.22). Catalysed by uridylate kinase: pyrh (BUMPW106_CDS00361).
(2) UDP <=> UTP. Reaction R00156. No gene is listed for this step.
(3) UTP => CTP. ATP + UTP + Ammonia <=> ADP + Orthophosphate + CTP (R00571, EC 6.3.4.2). Catalysed by CTP synthase: pyrg (BUMPW106_CDS00185). Alternatively: ATP + UTP + L-Glutamine + H2O <=> ADP + Orthophosphate + CTP + L-Glutamate (R00573, EC 6.3.4.2). Catalysed by CTP synthase: pyrg.
(4) CTP <=> CDP. Reaction R00570. No gene is listed for this step.

C1-unit interconversion, prokaryotes (module M00140, partly present)
(1) Tetrahydrofolate => 5,10-Methylenetetrahydrofolate. 5,10-Methylenetetrahydrofolate + Glycine + H2O <=> Tetrahydrofolate + L-Serine (R00945, EC 2.1.2.1). Catalysed by glycine hydroxymethyltransferase: glya (BUMPW106_CDS00308).
(2) 5,10-Methylenetetrahydrofolate <=> 5,10-Methenyltetrahydrofolate. 5,10-Methylenetetrahydrofolate + NADP+ <=> 5,10-Methenyltetrahydrofolate + NADPH (R01220, EC 1.5.1.5). Catalysed by methylenetetrahydrofolate dehydrogenase (NADP+) / methenyltetrahydrofolate cyclohydrolase: fold (BUMPW106_CDS00113).
(3) 5,10-Methenyltetrahydrofolate <=> 10-Formyltetrahydrofolate. 5,10-Methenyltetrahydrofolate + H2O <=> 10-Formyltetrahydrofolate + H+ (R01655, EC 3.5.4.9). Catalysed by methylenetetrahydrofolate dehydrogenase (NADP+) / methenyltetrahydrofolate cyclohydrolase: fold.
(4) 10-Formyltetrahydrofolate => Tetrahydrofolate. Reaction R00943. No gene is listed for this step.

Biotin biosynthesis, pimeloyl-ACP/CoA => biotin (module M00123, partly present)
(1) Pimeloyl-[acyl-carrier protein] => 8-Amino-7-oxononanoate. Reaction R10124. No gene is listed for this step.
(2) New starting compound: Pimeloyl-CoA => 8-Amino-7-oxononanoate. Reaction R03210. No gene is listed for this step.
(3) 8-Amino-7-oxononanoate => 7,8-Diaminononanoate. S-Adenosyl-L-methionine + 8-Amino-7-oxononanoate <=> S-Adenosyl-4-methylthio-2-oxobutanoate + 7,8-Diaminononanoate (R03231, EC 2.6.1.62). Catalysed by adenosylmethionine---8-amino-7-oxononanoate aminotransferase: bioa (BUMPW106_CDS00305).
(4) 7,8-Diaminononanoate => Dethiobiotin. ATP + 7,8-Diaminononanoate + CO2 <=> ADP + Orthophosphate + Dethiobiotin (R03182, EC 6.3.3.3). Catalysed by dethiobiotin synthetase: biod (BUMPW106_CDS00307).
(5) Dethiobiotin => Biotin. Dethiobiotin + Sulfur donor + 2 S-Adenosyl-L-methionine + 2 e- + 2 H+ <=> Biotin + 2 L-Methionine + 2 5'-Deoxyadenosine (R01078, EC 2.8.1.6). Catalysed by biotin synthase: biob (BUMPW106_CDS00306).

Further reactions
* L-Glutamate => L-Glutamyl-tRNA(Glu). tRNA(Glu) + L-Glutamate + ATP <=> L-Glutamyl-tRNA(Glu) + Diphosphate + AMP (R05578, EC 6.1.1.17). Catalysed by glutamyl-tRNA synthetase: gltx (BUMPW106_CDS00522).
* Thiamin monophosphate => Thiamin diphosphate. ATP + Thiamin monophosphate <=> ADP + Thiamin diphosphate (R00617, EC 2.7.4.16). Catalysed by thiamine-monophosphate kinase: thil (BUMPW106_CDS00140).
* Deamino-NAD+ => NAD+. ATP + Deamino-NAD+ + Ammonia <=> AMP + Diphosphate + NAD+ (R00189, EC 6.3.1.5). Catalysed by NAD+ synthase: nade (BUMPW106_CDS00421).
* Dihydropteroate => Dihydrofolate. ATP + Dihydropteroate + L-Glutamate <=> ADP + Orthophosphate + Dihydrofolate (R02237, EC 6.3.2.12, 6.3.2.17). Catalysed by dihydrofolate synthase / folylpolyglutamate synthase: folc (BUMPW106_CDS00427).
* Dihydrofolate <=> Tetrahydrofolate. Tetrahydrofolate + NAD+ <=> Dihydrofolate + NADH + H+ (R00936, EC 1.5.1.3). Catalysed by dihydrofolate reductase: fola (BUMPW106_CDS00452).
* Dihydrofolate <=> Tetrahydrofolate. Tetrahydrofolate + NADP+ <=> Dihydrofolate + NADPH + H+ (R00939, EC 1.5.1.3). Catalysed by dihydrofolate reductase: fola.
* 2-Oxo-3-hydroxy-4-phosphobutanoate <=> O-Phospho-4-hydroxy-L-threonine. O-Phospho-4-hydroxy-L-threonine + 2-Oxoglutarate <=> 2-Oxo-3-hydroxy-4-phosphobutanoate + L-Glutamate (R05085, EC 2.6.1.52). Catalysed by phosphoserine aminotransferase: serc (BUMPW106_CDS00283).
* 3-Methyl-2-oxobutanoic acid => 2-Dehydropantoate. 5,10-Methylenetetrahydrofolate + 3-Methyl-2-oxobutanoic acid + H2O <=> Tetrahydrofolate + 2-Dehydropantoate (R01226, EC 2.1.2.11). Catalysed by 3-methyl-2-oxobutanoate hydroxymethyltransferase: panb (BUMPW106_CDS00398).
* Pantetheine 4'-phosphate => Dephospho-CoA. ATP + Pantetheine 4'-phosphate <=> Diphosphate + Dephospho-CoA (R03035, EC 2.7.7.3). Catalysed by pantetheine-phosphate adenylyltransferase: coad (BUMPW106_CDS00022).
* (R)-Pantoate + beta-Alanine => Pantothenate. ATP + (R)-Pantoate + beta-Alanine <=> AMP + Diphosphate + Pantothenate (R02473, EC 6.3.2.1). Catalysed by pantoate--beta-alanine ligase: panc (BUMPW106_CDS00399).
* Dephospho-CoA => CoA. ATP + Dephospho-CoA <=> ADP + CoA (R00130, EC 2.7.1.24). Catalysed by dephospho-CoA kinase: coae (BUMPW106_CDS00392).
* 8-Amino-7-(carboxyamino)nonanoate => Dethiobiotin. 8-Amino-7-(carboxyamino)nonanoate + ATP <=> Dethiobiotin + ADP + Orthophosphate (R12934, EC 6.3.3.3). Catalysed by dethiobiotin synthetase: biod.
* Heme => Heme O. Heme + H2O + trans,trans-Farnesyl diphosphate <=> Heme O + Diphosphate (R07411, EC 2.5.1.141). Catalysed by heme o synthase: cyoe (BUMPW106_CDS00132).
* GTP => 7,8-Dihydroneopterin 3'-triphosphate. GTP + H2O <=> 7,8-Dihydroneopterin 3'-triphosphate + Formate (R00424, EC 3.5.4.16). Catalysed by GTP cyclohydrolase IA: fole (BUMPW106_CDS00459).
* 7,8-Dihydroneopterin 3'-triphosphate => 6-Pyruvoyltetrahydropterin. 7,8-Dihydroneopterin 3'-triphosphate <=> 6-Pyruvoyltetrahydropterin + Triphosphate (R04286, EC 4.2.3.12). Catalysed by 6-pyruvoyltetrahydropterin/6-carboxytetrahydropterin synthase: sscr (BUMPW106_CDS00182).
* NAD+ => NADP+. ATP + NAD+ <=> ADP + NADP+ (R00104, EC 2.7.1.23). Catalysed by NAD+ kinase: ppnk (BUMPW106_CDS00410).
* Dihydrofolate <=> Folate. Dihydrofolate + NAD+ <=> Folate + NADH + H+ (R02235, EC 1.5.1.3). Catalysed by dihydrofolate reductase: fola.
* Folate => Tetrahydrofolate. Tetrahydrofolate + 2 NAD+ <=> Folate + 2 NADH + 2 H+ (R00937, EC 1.5.1.3). Catalysed by dihydrofolate reductase: fola.
* Tetrahydrofolate <=> THF-L-glutamate. ATP + Tetrahydrofolate + L-Glutamate <=> ADP + Orthophosphate + THF-L-glutamate (R00942, EC 6.3.2.17). Catalysed by dihydrofolate synthase / folylpolyglutamate synthase: folc.
* Folate => Tetrahydrofolate. Tetrahydrofolate + 2 NADP+ <=> Folate + 2 NADPH + 2 H+ (R00940, EC 1.5.1.3). Catalysed by dihydrofolate reductase: fola.
* Dihydrofolate <=> Folate. Dihydrofolate + NADP+ <=> Folate + NADPH + H+ (R02236, EC 1.5.1.3). Catalysed by dihydrofolate reductase: fola.
* Enzyme N6-(dihydrolipoyl)lysine <=> Enzyme N6-(lipoyl)lysine. Enzyme N6-(dihydrolipoyl)lysine + NAD+ <=> Enzyme N6-(lipoyl)lysine + NADH + H+ (R07618, EC 1.8.1.4). Catalysed by dihydrolipoyl dehydrogenase: lpda (BUMPW106_CDS00388).
* L-Methionine => S-Adenosyl-L-methionine. Orthophosphate + Diphosphate + S-Adenosyl-L-methionine <=> ATP + L-Methionine + H2O (R00177, EC 2.5.1.6). Catalysed by S-adenosylmethionine synthetase: metk (BUMPW106_CDS00191).
* Nicotinate => Nicotinate D-ribonucleotide. Nicotinate D-ribonucleotide + Diphosphate + ADP + Orthophosphate <=> Nicotinate + 5-Phospho-alpha-D-ribose 1-diphosphate + ATP + H2O + H+ (R01724, EC 6.3.4.21). Catalysed by nicotinate phosphoribosyltransferase: pncb (BUMPW106_CDS00235).
* L-Cysteine => [Enzyme]-S-sulfanylcysteine. [Enzyme]-cysteine + L-Cysteine <=> [Enzyme]-S-sulfanylcysteine + L-Alanine (R07460, EC 2.8.1.7). Catalysed by cysteine desulfurase: yfho (BUMPW106_CDS00007).
* 7,8-Dihydrobiopterin => Tetrahydrobiopterin. Tetrahydrobiopterin + NADP+ <=> 7,8-Dihydrobiopterin + NADPH + H+ (R11765, EC 1.5.1.3). Catalysed by dihydrofolate reductase: fola.
* THF-polyglutamate <=> THF-polyglutamate. ATP + THF-polyglutamate(n) + L-Glutamate <=> ADP + Orthophosphate + THF-polyglutamate(n+1) (R04241, EC 6.3.2.17). Catalysed by dihydrofolate synthase / folylpolyglutamate synthase: folc.

Modules complete in this genome
* De novo pyrimidine biosynthesis, glutamine (+ PRPP) => UMP (M00051)
* Glutathione biosynthesis, glutamate => glutathione (M00118)
* Lipoic acid biosynthesis, plants and bacteria, octanoyl-ACP => dihydrolipoyl-E2/H (M00881)
